Bacillus subtilis subsp. subtilis str. 168 (cnapy-org/metabolic-pathway-maps): Cell wall
Organism: Bacillus subtilis subsp. subtilis str. 168
27 reactions and 40 genes.

- 2 D-Alanine + ATP <=> ADP + D-Alanyl-D-alanine + H+ + Phosphate in the cytosol. D-alanine-D-alanine ligase (reversible) (EC 6.3.2.4), encoded by ddlA [BSU04560].
- D-Alanyl-D-alanine + ATP + UDP-N-acetylmuramoyl-L-alanyl-D-gamma-glutamyl-meso-2,6-diaminopimelate => ADP + H+ + Phosphate + UDP-N-acetylmuramoyl-L-alanyl-D-glutamyl-meso-2,6-diaminopimeloyl-D-alanyl-D-alanine in the cytosol. UDP-N-acetylmuramoyl-L-alanyl-D-glutamyl-meso-2,6-diaminopimeloyl-D-alanyl-D-alanine synthetase (EC 6.3.2.10), encoded by murF [BSU04570].
- Undecaprenyl phosphate + UDP-N-acetylmuramoyl-L-alanyl-D-glutamyl-meso-2,6-diaminopimeloyl-D-alanyl-D-alanine => Undecaprenyl-diphospho-N-acetylmuramoyl-L-alanyl-D-glutamyl-meso-2,6-diaminopimeloyl-D-alanyl-D-alanine + UMP in the cytosol. Phospho-N-acetylmuramoyl-pentapeptide-transferase (meso-2,6-diaminopimelate) (EC 2.7.8.13), encoded by mraY [BSU15190].
- UDP-N-acetyl-D-glucosamine + Undecaprenyl-diphospho-N-acetylmuramoyl-L-alanyl-D-glutamyl-meso-2,6-diaminopimeloyl-D-alanyl-D-alanine => H+ + Undecaprenyl-diphospho-N-acetylmuramoyl-(N-acetylglucosamine)-L-ala-D-glu-meso-2,6-diaminopimeloyl-D-ala-D-ala + UDP in the cytosol. UDP-N-acetylglucosamine-N-acetylmuramyl-(pentapeptide)pyrophosphoryl-undecaprenol N-acetylglucosamine transferase (EC 2.4.1.227), encoded by murG [BSU15220].
- Undecaprenyl-diphospho-N-acetylmuramoyl-(N-acetylglucosamine)-L-ala-D-glu-meso-2,6-diaminopimeloyl-D-ala-D-ala => H+ + Peptidoglycan subunit of Bacillus subtilis + Undecaprenyl diphosphate in the cytosol. Peptidoglycan subunit synthesis, no gene assigned.
- H2O + Undecaprenyl diphosphate => H+ + Phosphate + Undecaprenyl phosphate in the cytosol. Undecaprenyl-diphosphatase, encoded by uppP [BSU31150].
- 45 UDP N acetyl D galactosamine + 45 UDP-D-glucuronate <=> 45 H+ + Teichuronic acid GlcA GalNac 45 repeating unit + 45 UDP + 45 UMP in the cytosol. Teichuronic acid  n45   unlinked  GalNAc GlcA repeated, encoded by tuaG [BSU35550] and tuaC [BSU35590] and tuaAc [BSU35609] and tuaB [BSU35600] and tuaE [BSU35570] and tuaH [BSU35540].
- N-Acetyl-D-muramoyl-L-alanine + H2O => N-Acetyl-D-muramoate + L-Alanine in the cytosol. N-acetylmuramoyl-L-alanine amidase (EC 3.5.1.28), encoded by cwlH [BSU25710] and cwlC [BSU17410] and cwlA [BSU25900] and cwlD [BSU01530] and lytC [BSU35620].
- L-Alanine + ATP + UDP-N-acetylmuramate => ADP + H+ + Phosphate + UDP-N-acetylmuramoyl-L-alanine in the cytosol. UDP-N-acetylmuramoyl-L-alanine synthetase (EC 6.3.2.8), encoded by murC [BSU29790].
- ATP + D-Glutamate + UDP-N-acetylmuramoyl-L-alanine => ADP + H+ + Phosphate + UDP-N-acetylmuramoyl-L-alanyl-D-glutamate in the cytosol. UDP-N-acetylmuramoyl-L-alanyl-D-glutamate synthetase (EC 6.3.2.9), encoded by murD [BSU15200].
- Meso-2,6-Diaminoheptanedioate + ATP + UDP-N-acetylmuramoyl-L-alanyl-D-glutamate => ADP + H+ + Phosphate + UDP-N-acetylmuramoyl-L-alanyl-D-gamma-glutamyl-meso-2,6-diaminopimelate in the cytosol. UDP-N-acetylmuramoyl-L-alanyl-D-glutamyl-meso-2,6-diaminopimelate synthetase (EC 6.3.2.13), encoded by murE [BSU15180].
- Acetyl-CoA + D-Glucosamine 1-phosphate <=> N-Acetyl-D-glucosamine 1-phosphate + Coenzyme A + H+ in the cytosol. Glucosamine-1-phosphate N-acetyltransferase (EC 2.3.1.157, 2.3.1.4), encoded by glmU [BSU00500].
- N-Acetyl-D-glucosamine 1-phosphate + H+ + UTP <=> Diphosphate + UDP-N-acetyl-D-glucosamine in the cytosol. UDP-N-acetylglucosamine diphosphorylase (EC 2.7.7.23), encoded by glmU [BSU00500].
- 2400 CDPglycerol + Diglucosyl 1 2 diacylglycerol + 2400 UDP-N-acetyl-D-glucosamine => 2400 CMP + 4800 H+ + Lipoteichoic acid n24 linked N acetyl D glucosamine + 2400 UDP in the cytosol. Lipoteichoic acid synthesis  n24   linked  N acetylglucosamine substituted, no gene assigned.
- 45 CDPglycerol + UDP-N-acetyl-D-glucosamine + UDP-N-acetyl-D-mannosamine => 45 CMP + Glycerol teichoic acid n45 unlinked unsubstituted + 46 H+ + UDP + UMP in the cytosol. Glycerol teichoic acid  n45   unlinked  unsubstituted, encoded by tagH [BSU35700] and tagF [BSU35720] and tagA [BSU35750] and tagB [BSU35760] and tagG [BSU35710] and tagO [BSU35530].
- 45 D-Alanine + 45 ATP + 45 CDPglycerol + 45 H2O + UDP-N-acetyl-D-glucosamine + UDP-N-acetyl-D-mannosamine => 45 AMP + 45 CMP + Glycerol teichoic acid n45 unlinked D ala substituted + 91 H+ + 45 Diphosphate + UDP + UMP in the cytosol. Glycerol teichoic acid  n45   unlinked  D ala substituted, encoded by tagH [BSU35700] and tagF [BSU35720] and tagA [BSU35750] and dltC [BSU38520] and dltA [BSU38500] and dltB [BSU38510] and dltD [BSU38530] and tagB [BSU35760] and tagG [BSU35710] and tagO [BSU35530].
- 45 CDPglycerol + H2O + UDP-N-acetyl-D-glucosamine + UDP-N-acetyl-D-mannosamine + 45 UDPglucose => 45 CMP + Glycerol teichoic acid n45 unlinked glucose substituted + 91 H+ + 46 UDP + UMP in the cytosol. Glycerol teichoic acid  n45   unlinked  glucose substituted, encoded by tagH [BSU35700] and tagF [BSU35720] and tagB [BSU35760] and tagA [BSU35750] and tagE [BSU35730] and tagG [BSU35710] and tagO [BSU35530].
- Phosphoenolpyruvate + UDP-N-acetyl-D-glucosamine => Phosphate + UDP-N-acetyl-3-O-(1-carboxyvinyl)-D-glucosamine in the cytosol. UDP-N-acetylglucosamine 1-carboxyvinyltransferase (EC 2.5.1.7), encoded by murAA [BSU36760] or murAB [BSU37100].
- H+ + Nicotinamide adenine dinucleotide phosphate - reduced + UDP-N-acetyl-3-O-(1-carboxyvinyl)-D-glucosamine => Nicotinamide adenine dinucleotide phosphate + UDP-N-acetylmuramate in the cytosol. UDP-N-acetylenolpyruvoylglucosamine reductase (EC 1.3.1.98), encoded by murB [BSU15230].
- CTP + Glycerol 3-phosphate + H+ => CDPglycerol + Diphosphate in the cytosol. Glycerol-3-phosphate cytidylyltransferase (EC 2.7.7.39), encoded by tagD [BSU35740].
- 2400 CDPglycerol + Diglucosyl 1 2 diacylglycerol + 2400 UDPglucose => 2400 CMP + 4800 H+ + Lipoteichoic acid n24 linked glucose substituted + 2400 UDP in the cytosol. Lipoteichoic acid synthesis  n24   linked  glucose substituted, no gene assigned.
- 2400 D-Alanine + 2400 ATP + 2400 CDPglycerol + Diglucosyl 1 2 diacylglycerol + 2400 H2O => 2400 AMP + 2400 CMP + 4800 H+ + Lipoteichoic acid n24 linked D alanine substituted + 2400 Diphosphate in the cytosol. Lipoteichoic acid synthesis  n24   unliked  D alanine substituted, encoded by dltC [BSU38520] and dltA [BSU38500] and dltB [BSU38510] and dltD [BSU38530].
- 2400 CDPglycerol + Diglucosyl 1 2 diacylglycerol => 2400 CMP + 2400 H+ + Lipoteichoic acid n24 linked unsubstituted in the cytosol. Lipoteichoic acid synthesis  n24   linked  unsubstituted, no gene assigned.
- D-Glucose 1-phosphate + H+ + UTP <=> Diphosphate + UDPglucose in the cytosol. UTP-glucose-1-phosphate uridylyltransferase (irreversible) (EC 2.7.7.64, 2.7.7.9), encoded by gtaB [BSU35670].
- 30 H2O + 30 UDP N acetyl D galactosamine + 30 UDPglucose => 60 H+ + Minor teichoic acid acetylgalactosamine glucose phosphate n30 + 30 UDP + 30 UMP in the cytosol. Minor teichoic acid synthesis  n30, encoded by ggaA [BSU35690] and ggaB [BSU35680].
- H2O + 2 Nicotinamide adenine dinucleotide + UDPglucose <=> 3 H+ + 2 Nicotinamide adenine dinucleotide - reduced + UDP-D-glucuronate in the cytosol. UDPglucose 6-dehydrogenase (EC 1.1.1.22), encoded by tuaD [BSU35580].
- Chitobiose + H2O => 2 N-Acetyl-D-glucosamine in the cytosol. Hexosaminidase (EC 3.2.1.52), encoded by lytD [BSU35780].

Genes: ddlA, cwlH, cwlC, cwlA, cwlD, lytC, glmU, tagD, gtaB, lytD, dltC, dltA, dltB, dltD, mraY, tagH, tagF, tagA, tagB, tagG, tagO, tagE, ggaA, ggaB, tuaG, tuaC, tuaAc, tuaB, tuaE, tuaH, murE, murAA, murAB, murG, murD, murC, murB, uppP, tuaD, murF